Path2Models BMID000000142086: Taurine and hypotaurine metabolism
Organism: Micavibrio aeruginosavorus EPB
2 reactions and 4 genes.
The model assigns no subsystems; reactions are grouped by the KEGG pathway of their KEGG reaction, so a group may be only a fragment of its pathway. Arrows are two-way because the pipeline did not curate directions.

- H2O + L-alanine zwitterion + NAD(+) <=> H(+) + NADH(2-) + NH4(+) + pyruvate in the intracellular. L-Alanine:NAD+ oxidoreductase (deaminating) (EC 1.4.1.1), encoded by A11S_1307.
- H2O + NAD(+) + L-glutamate <=> H(+) + NADH(2-) + NH4(+) + 2-oxoglutarate in the intracellular. L-glutamate:NAD+ oxidoreductase (deaminating) (EC 1.4.1.2, 1.4.1.3, 1.4.1.4), encoded by A11S_260 or A11S_1532 or A11S_1528.